One subsystem of AGORA2 Escherichia coli LCT EC59, a genome-scale metabolic model of Escherichia coli LCT EC59, version 2.01: 13 reactions and 8 genes.

- N-Acetyl-D-galactosaminyl-1,4-beta-N-acetylneuraminyl-2,3-alpha-D- galactosyl-1,4-beta-D-glucosylceramide + H2O <-> N-acetylneuraminate + GA2 in the cytosol. N-Acetyl-D-galactosaminyl-(N-acetylneuraminyl)-D-galactosyl-D-glucosylceramide Hydrolase, encoded by WP_000871498.1.
- beta-D-Galactosyl-1,4-beta-D-glucosylceramide + N-acetylneuraminate <-> alpha-N-acetylneuraminosyl-(2->3)-beta-D-galactosyl-(1->4)-beta-D-glucosylceramide(1-) + H2O in the cytosol. (N-Acetylneuraminyl)-D-galactosyl-D-glucosylceramide hydrolase, encoded by WP_000871498.1.
- beta-D-Galactosyl-1,4-beta-D-glucosylceramide + H2O <-> D-Galactose + D-glucosyl-N-acylsphingosine in the cytosol. beta-D-Galactosyl-1,4-beta-D-glucosylceramide galactohydrolase, encoded by D836_RS0115520 or WP_000177874.1.
- beta-D-Galactosyl-1,4-beta-D-glucosylceramide + H2O <-> beta D-Galactose + D-glucosyl-N-acylsphingosine in the cytosol. beta-D-Galactosyl-1,4-beta-D-glucosylceramide galactohydrolase, encoded by WP_000177874.1 or D836_RS0115520.
- ceramide 1-phosphate(2-) + H2O -> N-acylsphingosine + phosphate in the cytosol. Phosphatidate Phosphatase (EC 3.1.3.4), encoded by WP_001298457.1.
- N-acylsphingosine + Phosphatidylcholine -> diglyceride + sphingomyelin betaine in the cytosol. Sphingomyelin Synthase (Homo Sapiens), encoded by WP_000461633.1.
- H2O + sphingomyelin betaine -> choline phosphate(1-) + N-acylsphingosine + H+ in the cytosol. Sphingomyelin Phosphodiesterase (EC 3.1.4.12), encoded by D836_RS0112795.
- Phosphodimethylethanolamine + S-Adenosyl-L-methionine <-> S-Adenosyl-L-homocysteine + choline phosphate(1-) in the cytosol. S-Adenosyl-L-Methionine:Phosphodimethylethanolamine N-Methyltransferase (EC 2.1.1.103), encoded by WP_000139092.1.
- N-methylethanolaminium phosphate(1-) + S-Adenosyl-L-methionine <-> Phosphodimethylethanolamine + S-Adenosyl-L-homocysteine + 2 H+ in the cytosol. S-Adenosyl-L-Methionine:Methylethanolamine Phosphate N-Methyltransferase (EC 2.1.1.103), encoded by WP_000139092.1.
- H2O + sphingosine 1-phosphate(1-) -> phosphate + sphingosine(1+) in the cytosol. Phosphatidate Phosphatase (EC 3.1.3.4), encoded by WP_001298457.1.
- N-acetylneuraminosyl-D-galactosyl-N-acetyl-D-galactosaminyl-(N-acetylneuraminosyl)-D-galactosyl-D-glucosylceramide dianion + H2O -> N-acetylneuraminate + ganglioside GM1 in the cytosol. Sialidase, Cytosol (Neu2), encoded by WP_000871498.1.
- H+ + Palmitoyl-CoA (n-C16:0CoA) + L-serine -> (2S)-1-hydroxy-3-oxooctadecan-2-aminium + CO2 + CoA in the cytosol. Serine C-Palmitoyltransferase (EC 2.3.1.50), encoded by WP_000184858.1.
- H2O + (2S,3R)-2-azaniumyl-3-hydroxyoctadecyl phosphate -> phosphate + sphinganine(1+) in the cytosol. 3-Sn-Phosphatidate Phosphohydrolase Sphingolipid Metabolism (EC 3.1.3.4), encoded by WP_001298457.1.

Genes: WP_000871498.1, D836_RS0115520, WP_000177874.1, WP_001298457.1, D836_RS0112795, WP_000184858.1, WP_000461633.1, WP_000139092.1

Subsystem: Sphingolipid metabolism